A KEGG organism pathway
Organism: Granulibacter bethesdensis CGDNIH1 (Prokaryotes > Bacteria > Alphaproteobacteria > Granulibacter)
Projected from a reference pathway through KEGG orthologs, so not all of it need apply to this organism.

## Reactions
  5-Hydroxy-L-tryptophan => Serotonin. 5-Hydroxy-L-tryptophan <=> Serotonin + CO2 (R02701, EC 4.1.1.28). Catalysed by aromatic-L-amino-acid/L-tryptophan decarboxylase: GbCGDNIH1_0718.
  L-Tryptophan => Tryptamine. L-Tryptophan <=> Tryptamine + CO2 (R00685, EC 4.1.1.105, 4.1.1.28). Catalysed by aromatic-L-amino-acid/L-tryptophan decarboxylase: GbCGDNIH1_0718.
  3-Hydroxyanthranilate => Cinnavalininate. 2 3-Hydroxyanthranilate + 4 Oxygen <=> Cinnavalininate + 2 Superoxide + 2 Hydrogen peroxide + 2 H+ (R02670, EC 1.11.1.21, 1.11.1.6). Catalysed by catalase: GbCGDNIH1_1598, GbCGDNIH1_1615, GbCGDNIH1_1969; catalase-peroxidase: GbCGDNIH1_1677.
  (Indol-3-yl)acetamide => Indole-3-acetate. (Indol-3-yl)acetamide + H2O <=> Indole-3-acetate + Ammonia (R03096, EC 3.5.1.4). Catalysed by amidase: GbCGDNIH1_1839.
  2-Oxoadipate => Glutaryl-CoA. 2-Oxoadipate + CoA + NAD+ <=> Glutaryl-CoA + CO2 + NADH + H+ (R01933, EC 1.2.1.-). Catalysed by dihydrolipoyl dehydrogenase: GbCGDNIH1_1187, GbCGDNIH1_2066; 2-oxoglutarate dehydrogenase E2 component (dihydrolipoamide succinyltransferase): GbCGDNIH1_2067.
  Acetoacetyl-CoA => Acetyl-CoA. 2 Acetyl-CoA <=> CoA + Acetoacetyl-CoA (R00238, EC 2.3.1.9). Catalysed by acetyl-CoA C-acetyltransferase: GbCGDNIH1_0447.
  5-Hydroxykynurenine => 5-Hydroxykynurenamine. 5-Hydroxykynurenamine + CO2 <=> 5-Hydroxykynurenine (R04909, EC 4.1.1.28). Catalysed by aromatic-L-amino-acid/L-tryptophan decarboxylase: GbCGDNIH1_0718.

Name of this pathway: Tryptophan metabolism - Granulibacter bethesdensis CGDNIH1
KEGG pathway gbe00380
Class: Metabolism > Amino acid metabolism
